A KEGG organism pathway
Organism: Mannheimia varigena USDA-ARS-USMARC-1312 (Prokaryotes > Bacteria > other Gammaproteobacteria > Mannheimia) (part 5 of 6)
Derived from the reference map by orthology, which does not show that the pathway is active here.

Further reactions
GTP <=> GMP. GTP + H2O <=> GMP + Diphosphate (R00426, EC 3.6.1.9). Catalysed by nucleoside triphosphate diphosphatase: X874_10060.
GTP <=> Guanosine 3'-diphosphate 5'-triphosphate. ATP + GTP <=> AMP + Guanosine 3'-diphosphate 5'-triphosphate (R00429, EC 2.7.6.5). Catalysed by GTP pyrophosphokinase: X874_12720; GTP diphosphokinase / guanosine-3',5'-bis(diphosphate) 3'-diphosphatase: X874_3020.
Guanosine 3'-diphosphate 5'-triphosphate <=> Guanosine 3',5'-bis(diphosphate). Guanosine 3'-diphosphate 5'-triphosphate + H2O <=> Guanosine 3',5'-bis(diphosphate) + Orthophosphate (R03409, EC 3.6.1.11, 3.6.1.40). Catalysed by exopolyphosphatase / guanosine-5'-triphosphate,3'-diphosphate pyrophosphatase: X874_10570.
Guanosine 3',5'-bis(diphosphate) <=> GDP. Guanosine 3',5'-bis(diphosphate) + H2O <=> GDP + Diphosphate (R00336, EC 3.1.7.2). Catalysed by GTP diphosphokinase / guanosine-3',5'-bis(diphosphate) 3'-diphosphatase: X874_3020.
GDP <=> GTP. GTP + Pyruvate <=> GDP + Phosphoenolpyruvate (R00430, EC 2.7.1.40). Catalysed by pyruvate kinase: X874_6000.
GTP <=> 3',5'-Cyclic GMP. GTP <=> 3',5'-Cyclic GMP + Diphosphate (R00434, EC 4.6.1.1). Catalysed by adenylate cyclase, class 1: X874_5680.
Guanine <=> GMP. GMP + Diphosphate <=> Guanine + 5-Phospho-alpha-D-ribose 1-diphosphate (R01229, EC 2.4.2.22, 2.4.2.8). Catalysed by hypoxanthine phosphoribosyltransferase: X874_10380; xanthine phosphoribosyltransferase: X874_5650.
Xanthine <=> Xanthosine 5'-phosphate. Xanthosine 5'-phosphate + Diphosphate <=> Xanthine + 5-Phospho-alpha-D-ribose 1-diphosphate (R02142, EC 2.4.2.22, 2.4.2.8). Catalysed by hypoxanthine phosphoribosyltransferase: X874_10380; xanthine phosphoribosyltransferase: X874_5650.
Xanthosine 5'-phosphate <=> Xanthosine. Xanthosine 5'-phosphate + H2O <=> Xanthosine + Orthophosphate (R02719, EC 3.1.3.5). Catalysed by 5'/3'-nucleotidase: X874_17100; 5'-nucleotidase / UDP-sugar diphosphatase: X874_9360.
Xanthosine <=> Xanthine. Xanthosine + Orthophosphate <=> Xanthine + alpha-D-Ribose 1-phosphate (R02297, EC 2.4.2.1). Catalysed by purine-nucleoside phosphorylase: X874_14390.
dGTP <=> dGMP. dGTP + H2O <=> dGMP + Diphosphate (R01855, EC 3.6.1.-). Catalysed by XTP/dITP diphosphohydrolase: X874_11020.
dGTP <=> Deoxyguanosine. dGTP + H2O <=> Deoxyguanosine + Triphosphate (R01856, EC 3.1.5.1). Catalysed by dGTPase: X874_7630.
Deoxyguanosine <=> dGMP. dGMP + H2O <=> Deoxyguanosine + Orthophosphate (R01968, EC 3.1.3.5). Catalysed by 5'/3'-nucleotidase: X874_17100; 5'-nucleotidase / UDP-sugar diphosphatase: X874_9360.
Deoxyguanosine <=> Guanine. Deoxyguanosine + Orthophosphate <=> Guanine + 2-Deoxy-D-ribose 1-phosphate (R01969, EC 2.4.2.1). Catalysed by purine-nucleoside phosphorylase: X874_14390.
GTP <=> dGTP. GTP + Formate <=> dGTP + CO2 + H2O (R11633, EC 1.1.98.6). Catalysed by ribonucleoside-triphosphate reductase (formate): X874_4620.
Dihydrofolate <=> Folate. Dihydrofolate + NAD+ <=> Folate + NADH + H+ (R02235, EC 1.5.1.3). Catalysed by dihydrofolate reductase: X874_8070.
Folate <=> Tetrahydrofolate. Tetrahydrofolate + 2 NAD+ <=> Folate + 2 NADH + 2 H+ (R00937, EC 1.5.1.3). Catalysed by dihydrofolate reductase: X874_8070.
Tetrahydrofolate <=> 10-Formyltetrahydrofolate. 10-Formyltetrahydrofolate + H2O <=> Formate + Tetrahydrofolate (R00944, EC 3.5.1.10). Catalysed by formyltetrahydrofolate deformylase: X874_11430.
Folinic acid <=> 5,10-Methenyltetrahydrofolate. ATP + Folinic acid + H+ <=> ADP + Orthophosphate + 5,10-Methenyltetrahydrofolate (R02301, EC 6.3.3.2). Catalysed by 5-formyltetrahydrofolate cyclo-ligase: X874_16200.
Tetrahydrofolate <=> 10-Formyltetrahydrofolate. L-Methionyl-tRNA + 10-Formyltetrahydrofolate <=> Tetrahydrofolate + N-Formylmethionyl-tRNA (R03940, EC 2.1.2.9). Catalysed by methionyl-tRNA formyltransferase: X874_540.
Tetrahydrofolate <=> 5,10-Methenyltetrahydrofolate. 5'-Phosphoribosylglycinamide + 5,10-Methenyltetrahydrofolate + H2O <=> 5'-Phosphoribosyl-N-formylglycinamide + Tetrahydrofolate (R04326, EC 2.1.2.2). Catalysed by phosphoribosylglycinamide formyltransferase 1: X874_5480.
Folate <=> Tetrahydrofolate. Tetrahydrofolate + 2 NADP+ <=> Folate + 2 NADPH + 2 H+ (R00940, EC 1.5.1.3). Catalysed by dihydrofolate reductase: X874_8070.
Dihydrofolate <=> Folate. Dihydrofolate + NADP+ <=> Folate + NADPH + H+ (R02236, EC 1.5.1.3). Catalysed by dihydrofolate reductase: X874_8070.
Thiosulfate <=> Sulfite. Thiosulfate + Cyanide ion <=> Sulfite + Thiocyanate (R01931, EC 2.8.1.1). Catalysed by thiosulfate sulfurtransferase: X874_5780; thiosulfate sulfurtransferase: X874_6980.
P1,P4-Bis(5'-adenosyl)tetraphosphate <=> ADP. P1,P4-Bis(5'-adenosyl)tetraphosphate + H2O <=> 2 ADP (R00125, EC 3.6.1.41). Catalysed by bis(5'-nucleosyl)-tetraphosphatase (symmetrical): X874_10750.
AMP <=> Adenine. AMP + H2O <=> Adenine + D-Ribose 5-phosphate (R00182, EC 3.2.2.4). Catalysed by pyrimidine/purine-5'-nucleotide nucleosidase: X874_14730.
Adenosine <=> Adenine. Adenosine + Orthophosphate <=> Adenine + alpha-D-Ribose 1-phosphate (R01561, EC 2.4.2.1). Catalysed by purine-nucleoside phosphorylase: X874_14390; purine-nucleoside/S-methyl-5'-thioadenosine phosphorylase / adenosine deaminase: X874_10370.
AMP <=> Adenine. AMP + Diphosphate <=> Adenine + 5-Phospho-alpha-D-ribose 1-diphosphate (R00190, EC 2.4.2.7). Catalysed by adenine phosphoribosyltransferase: X874_7300.
ATP <=> AMP. ATP + H2O <=> AMP + Diphosphate (R00087, EC 3.6.1.9). Catalysed by nucleoside triphosphate diphosphatase: X874_10060.
ATP <=> 3',5'-Cyclic AMP. ATP <=> 3',5'-Cyclic AMP + Diphosphate (R00089, EC 4.6.1.1). Catalysed by adenylate cyclase, class 1: X874_5680.
3',5'-Cyclic AMP <=> AMP. 3',5'-Cyclic AMP + H2O <=> AMP (R00191, EC 3.1.4.53). Catalysed by 3',5'-cyclic-AMP phosphodiesterase: X874_2390.
dATP <=> dADP. dATP + Pyruvate <=> dADP + Phosphoenolpyruvate (R01138, EC 2.7.1.40). Catalysed by pyruvate kinase: X874_6000.
dADP <=> dAMP. ATP + dAMP <=> ADP + dADP (R01547, EC 2.7.4.3). Catalysed by adenylate kinase: X874_5070.
dAMP <=> Deoxyadenosine. dAMP + H2O <=> Deoxyadenosine + Orthophosphate (R02088, EC 3.1.3.5). Catalysed by 5'/3'-nucleotidase: X874_17100; 5'-nucleotidase / UDP-sugar diphosphatase: X874_9360.
Deoxyadenosine <=> Adenine. Deoxyadenosine + Orthophosphate <=> Adenine + 2-Deoxy-D-ribose 1-phosphate (R02557, EC 2.4.2.1). Catalysed by purine-nucleoside phosphorylase: X874_14390.
ATP <=> dATP. ATP + Formate <=> dATP + CO2 + H2O (R11634, EC 1.1.98.6). Catalysed by ribonucleoside-triphosphate reductase (formate): X874_4620.
Dimethyl sulfide <=> Dimethyl sulfoxide. Dimethyl sulfide + Menaquinone + H2O <=> Dimethyl sulfoxide + Menaquinol (R09501, EC 1.8.5.3). Catalysed by anaerobic dimethyl sulfoxide reductase subunit A: X874_14340, X874_6920; anaerobic dimethyl sulfoxide reductase subunit B: X874_14330, X874_6930; anaerobic dimethyl sulfoxide reductase subunit C: X874_14320, X874_6940.
1-(5'-Phosphoribosyl)-5-amino-4-imidazolecarboxamide <=> 5-Amino-4-imidazolecarboxyamide. 1-(5'-Phosphoribosyl)-5-amino-4-imidazolecarboxamide + Diphosphate <=> 5-Amino-4-imidazolecarboxyamide + 5-Phospho-alpha-D-ribose 1-diphosphate (R04378, EC 2.4.2.7). Catalysed by adenine phosphoribosyltransferase: X874_7300.
Inosine <=> Hypoxanthine. Inosine + H2O <=> Hypoxanthine + D-Ribose (R01770, EC 3.2.2.2). Catalysed by inosine/uridine nucleosidase: X874_19840.
Hypoxanthine <=> Deoxyinosine. Deoxyinosine + Orthophosphate <=> Hypoxanthine + 2-Deoxy-D-ribose 1-phosphate (R02748, EC 2.4.2.1). Catalysed by purine-nucleoside phosphorylase: X874_14390.
IMP <=> Hypoxanthine. IMP + Diphosphate <=> Hypoxanthine + 5-Phospho-alpha-D-ribose 1-diphosphate (R01132, EC 2.4.2.8). Catalysed by hypoxanthine phosphoribosyltransferase: X874_10380.
Dimethylallyl diphosphate <=> tRNA containing 6-isopentenyladenosine. Dimethylallyl diphosphate + tRNA adenine <=> Diphosphate + tRNA containing 6-isopentenyladenosine (R01122, EC 2.5.1.75). Catalysed by tRNA dimethylallyltransferase: X874_17870.
3-Methyl-2-oxobutanoic acid <=> L-Valine. L-Valine + Pyruvate <=> 3-Methyl-2-oxobutanoic acid + L-Alanine (R01215, EC 2.6.1.66). Catalysed by alanine-synthesizing transaminase: X874_14570.
2-Oxobutanoate <=> Propanoyl-CoA. 2-Oxobutanoate + CoA <=> Propanoyl-CoA + Formate (R06987, EC 2.3.1.54). Catalysed by formate C-acetyltransferase: X874_4980.
alpha-D-Glucose <=> D-Fructose (R00878, EC 5.3.1.5). Catalysed by xylose isomerase: X874_1420.
D-Fructose <=> D-Fructose 6-phosphate. ATP + D-Fructose <=> ADP + D-Fructose 6-phosphate (R00760, EC 2.7.1.4). Catalysed by fructokinase: X874_2970.
D-Fructose 1-phosphate <=> Glycerone phosphate. D-Fructose 1-phosphate <=> Glycerone phosphate + D-Glyceraldehyde (R02568, EC 4.1.2.13). Catalysed by fructose-bisphosphate aldolase, class II: X874_6350.
D-Fructose 1-phosphate <=> D-Fructose 1,6-bisphosphate. ATP + D-Fructose 1-phosphate <=> ADP + D-Fructose 1,6-bisphosphate (R13203, EC 2.7.1.56). Catalysed by 1-phosphofructokinase: X874_7770.
D-Mannose <=> D-Mannose 6-phosphate. Protein N(pi)-phospho-L-histidine + D-Mannose <=> Protein histidine + D-Mannose 6-phosphate (R02630, EC 2.7.1.191). Catalysed by mannose PTS system EIIAB component: X874_17040; mannose PTS system EIIC component: X874_17050; mannose PTS system EIID component: X874_17060.
D-Fructose <=> D-Fructose 1-phosphate. Protein N(pi)-phospho-L-histidine + D-Fructose <=> Protein histidine + D-Fructose 1-phosphate (R03232, EC 2.7.1.202). Catalysed by fructose PTS system EIIBC or EIIC component: X874_7760.
alpha-D-Glucose <=> beta-D-Glucose (R01602, EC 5.1.3.3). Catalysed by aldose 1-epimerase: X874_6690.
alpha-D-Glucose 6-phosphate <=> alpha-D-Glucose. Protein N(pi)-phospho-L-histidine + D-Glucose <=> Protein histidine + alpha-D-Glucose 6-phosphate (R02738, EC 2.7.1.199). Catalysed by sugar PTS system EIIA component: X874_2950.
CTP <=> CMP. CTP + H2O <=> CMP + Diphosphate (R00515, EC 3.6.1.9). Catalysed by nucleoside triphosphate diphosphatase: X874_10060.
CMP <=> Cytosine. CMP + H2O <=> Cytosine + D-Ribose 5-phosphate (R00510, EC 3.2.2.10). Catalysed by pyrimidine/purine-5'-nucleotide nucleosidase: X874_14730.
CMP <=> Cytidine. CMP + H2O <=> Cytidine + Orthophosphate (R00511, EC 3.1.3.5, 3.1.3.-). Catalysed by 5'/3'-nucleotidase: X874_17100; pyrimidine 5'-nucleotidase: X874_15920; 5'-nucleotidase / UDP-sugar diphosphatase: X874_9360.
Cytidine <=> Uridine. Cytidine + H2O <=> Uridine + Ammonia (R01878, EC 3.5.4.5). Catalysed by cytidine deaminase: X874_13790.
Uridine <=> Uracil. Uridine + H2O <=> Uracil + D-Ribose (R01080, EC 3.2.2.3). Catalysed by inosine/uridine nucleosidase: X874_19840.
Uracil <=> Pseudouridine 5'-phosphate. Uracil + D-Ribose 5-phosphate <=> Pseudouridine 5'-phosphate + H2O (R01055, EC 4.2.1.70). Catalysed by pseudouridylate synthase: X874_19860.
CMP <=> Cytidine. ATP + Cytidine <=> ADP + CMP (R00513, EC 2.7.1.48). Catalysed by uridine kinase: X874_12320.
CMP <=> Cytidine. UTP + Cytidine <=> UDP + CMP (R00516). Catalysed by uridine kinase: X874_12320.
CMP <=> Cytidine. GTP + Cytidine <=> GDP + CMP (R00517, EC 2.7.1.48). Catalysed by uridine kinase: X874_12320.
CMP <=> Cytidine. dATP + Cytidine <=> dADP + CMP (R01548). Catalysed by uridine kinase: X874_12320.
CMP <=> Cytidine. dGTP + Cytidine <=> dGDP + CMP (R02091). Catalysed by uridine kinase: X874_12320.
CMP <=> Cytidine. dCTP + Cytidine <=> dCDP + CMP (R02371). Catalysed by uridine kinase: X874_12320.
CMP <=> Cytidine. dUTP + Cytidine <=> dUDP + CMP (R02372). Catalysed by uridine kinase: X874_12320.
CDP <=> CMP. ATP + CMP <=> ADP + CDP (R00512, EC 2.7.4.25). Catalysed by CMP/dCMP kinase: X874_9290.
dCTP <=> dUTP. dCTP + H2O <=> dUTP + Ammonia (R02325, EC 3.5.4.13). Catalysed by dCTP deaminase: X874_12330.
dUDP <=> dUMP. ATP + dUMP <=> ADP + dUDP (R02098, EC 2.7.4.9). Catalysed by dTMP kinase: X874_18070.
dUTP <=> UTP. UTP + Formate <=> dUTP + CO2 + H2O (R11635, EC 1.1.98.6). Catalysed by ribonucleoside-triphosphate reductase (formate): X874_4620.
CTP <=> dCTP. CTP + Formate <=> dCTP + CO2 + H2O (R11636, EC 1.1.98.6). Catalysed by ribonucleoside-triphosphate reductase (formate): X874_4620.
Glutaconyl-1-CoA <=> Crotonoyl-CoA. Glutaconyl-1-CoA <=> Crotonoyl-CoA + CO2 (R03028, EC 1.3.8.6, 7.2.4.5). Catalysed by carboxybiotin decarboxylase: X874_3760.
L-Serine <=> D-Serine (R00589, EC 5.1.1.10). Catalysed by amino-acid racemase: X874_16660.
L-Serine <=> Dehydroalanine. L-Serine <=> Dehydroalanine + H2O (R00590, EC 4.3.1.17). Catalysed by L-serine dehydratase: X874_7510.
L-Serine <=> 5,10-Methylenetetrahydromethanopterin. L-Serine + 5,6,7,8-Tetrahydromethanopterin <=> 5,10-Methylenetetrahydromethanopterin + Glycine + H2O (R09099, EC 2.1.2.1). Catalysed by glycine hydroxymethyltransferase: X874_5470.
Chitobiose <=> N-Acetyl-D-glucosamine. Chitobiose + H2O <=> 2 N-Acetyl-D-glucosamine (R00022, EC 3.2.1.52). Catalysed by beta-N-acetylhexosaminidase: X874_6840.
Uroporphyrinogen I <=> Coproporphyrinogen I. Uroporphyrinogen I <=> Coproporphyrinogen I + 4 CO2 (R04972, EC 4.1.1.37). Catalysed by uroporphyrinogen decarboxylase: X874_16230.
Hydroxyproline <=> L-1-Pyrroline-3-hydroxy-5-carboxylate. Hydroxyproline + NAD+ <=> L-1-Pyrroline-3-hydroxy-5-carboxylate + NADH + H+ (R03291, EC 1.5.1.2). Catalysed by pyrroline-5-carboxylate reductase: X874_16050.
Hydroxyproline <=> L-1-Pyrroline-3-hydroxy-5-carboxylate. Hydroxyproline + NADP+ <=> L-1-Pyrroline-3-hydroxy-5-carboxylate + NADPH + H+ (R03293, EC 1.5.1.2). Catalysed by pyrroline-5-carboxylate reductase: X874_16050.
UMP <=> UTP. UTP + H2O <=> UMP + Diphosphate (R00662, EC 3.6.1.9). Catalysed by nucleoside triphosphate diphosphatase: X874_10060.
UMP <=> Uridine. UMP + H2O <=> Uridine + Orthophosphate (R00963, EC 3.1.3.5, 3.1.3.-). Catalysed by 5'/3'-nucleotidase: X874_17100; pyrimidine 5'-nucleotidase: X874_15920; 5'-nucleotidase / UDP-sugar diphosphatase: X874_9360.
UMP <=> Uracil. UMP + Diphosphate <=> Uracil + 5-Phospho-alpha-D-ribose 1-diphosphate (R00966, EC 2.4.2.9). Catalysed by uracil phosphoribosyltransferase: X874_12790; pyrimidine operon attenuation protein / uracil phosphoribosyltransferase: X874_12760.
UMP <=> Uridine. UTP + Uridine <=> UDP + UMP (R00967). Catalysed by uridine kinase: X874_12320.
UMP <=> Uridine. GTP + Uridine <=> GDP + UMP (R00968, EC 2.7.1.48). Catalysed by uridine kinase: X874_12320.
UMP <=> Uridine. ITP + Uridine <=> IDP + UMP (R00970). Catalysed by uridine kinase: X874_12320.
UMP <=> Uridine. dGTP + Uridine <=> dGDP + UMP (R01880). Catalysed by uridine kinase: X874_12320.
UMP <=> Uridine. dTTP + Uridine <=> dTDP + UMP (R02097). Catalysed by uridine kinase: X874_12320.
UMP <=> Uridine. dCTP + Uridine <=> dCDP + UMP (R02327). Catalysed by uridine kinase: X874_12320.
UMP <=> Uridine. dUTP + Uridine <=> dUDP + UMP (R02332). Catalysed by uridine kinase: X874_12320.
UMP <=> Uracil. UMP + H2O <=> Uracil + D-Ribose 5-phosphate (R12955, EC 3.2.2.10). Catalysed by pyrimidine/purine-5'-nucleotide nucleosidase: X874_14730.
Thiamin diphosphate <=> Thiamin monophosphate. Thiamin diphosphate + H2O <=> Thiamin monophosphate + Orthophosphate (R00615, EC 3.6.1.-). Catalysed by ribosome biogenesis GTPase / thiamine phosphate phosphatase: X874_15940.
Thiamin diphosphate <=> Thiamin triphosphate. Thiamin diphosphate + ADP <=> Thiamin triphosphate + AMP (R11319, EC 2.7.4.3). Catalysed by adenylate kinase: X874_5070.
Inositol 1-phosphate <=> myo-Inositol. Inositol 1-phosphate + H2O <=> myo-Inositol + Orthophosphate (R01185, EC 3.1.3.25). Catalysed by myo-inositol-1(or 4)-monophosphatase: X874_15200.
myo-Inositol <=> 2,4,6/3,5-Pentahydroxycyclohexanone. myo-Inositol + NAD+ <=> 2,4,6/3,5-Pentahydroxycyclohexanone + NADH + H+ (R01183, EC 1.1.1.18). Catalysed by myo-inositol 2-dehydrogenase / D-chiro-inositol 1-dehydrogenase: X874_1720.
2,4,6/3,5-Pentahydroxycyclohexanone <=> 3D-3,5/4-Trihydroxycyclohexane-1,2-dione. 2,4,6/3,5-Pentahydroxycyclohexanone <=> 3D-3,5/4-Trihydroxycyclohexane-1,2-dione + H2O (R02782, EC 4.2.1.44). Catalysed by inosose dehydratase: X874_1730.
3D-3,5/4-Trihydroxycyclohexane-1,2-dione <=> 5-Deoxy-D-glucuronate. 3D-3,5/4-Trihydroxycyclohexane-1,2-dione + H2O <=> 5-Deoxy-D-glucuronate (R08603, EC 3.7.1.22). Catalysed by 3D-(3,5/4)-trihydroxycyclohexane-1,2-dione acylhydrolase (decyclizing): X874_1740.
5-Deoxy-D-glucuronate <=> 2-Deoxy-5-keto-D-gluconic acid (R08503, EC 5.3.1.30). Catalysed by 5-deoxy-glucuronate isomerase: X874_1650.
Menaquinone <=> Menaquinol. Menaquinone + H+ + NADH <=> Menaquinol + NAD+ (R02964, EC 1.6.5.2). Catalysed by NAD(P)H dehydrogenase (quinone): X874_2310.
2-Polyprenyl-6-methoxyphenol <=> 2-Polyprenyl-6-methoxy-1,4-benzoquinone. 2-Polyprenyl-6-methoxyphenol + Oxygen <=> 2-Polyprenyl-6-methoxy-1,4-benzoquinone + H2O (R08773, EC 1.14.13.-). Catalysed by 2-octaprenyl-6-methoxyphenol hydroxylase: X874_6770.
2-Polyprenyl-6-methoxy-1,4-benzoquinone <=> 2-Polyprenyl-3-methyl-6-methoxy-1,4-benzoquinone. 2-Polyprenyl-6-methoxy-1,4-benzoquinone + S-Adenosyl-L-methionine <=> 2-Polyprenyl-3-methyl-6-methoxy-1,4-benzoquinone + S-Adenosyl-L-homocysteine (R08774). Catalysed by demethylmenaquinone methyltransferase / 2-methoxy-6-polyprenyl-1,4-benzoquinol methylase: X874_17310.
2-Polyprenyl-3-methyl-6-methoxy-1,4-benzoquinone <=> 2-Polyprenyl-3-methyl-5-hydroxy-6-methoxy-1,4-benzoquinone. 2-Polyprenyl-3-methyl-6-methoxy-1,4-benzoquinone + Reduced acceptor + Oxygen <=> 2-Polyprenyl-3-methyl-5-hydroxy-6-methoxy-1,4-benzoquinone + Acceptor + H2O (R08775, EC 1.14.13.-). Catalysed by 3-demethoxyubiquinol 3-hydroxylase: X874_1960.
Links Ubiquinol and Ubiquinone. 2 Ubiquinol + Oxygen + 4 H+ <=> 2 Ubiquinone + 2 H2O + 4 H+ (R11325, EC 7.1.1.7). Catalysed by cytochrome bd ubiquinol oxidase subunit I: X874_13560; cytochrome bd ubiquinol oxidase subunit II: X874_13550.
meso-2,6-Diaminoheptanedioate <=> UDP-N-acetylmuramoyl-L-alanyl-gamma-D-glutamyl-meso-2,6-diaminopimelate. ATP + UDP-N-acetylmuramoyl-L-alanyl-D-glutamate + meso-2,6-Diaminoheptanedioate <=> ADP + Orthophosphate + UDP-N-acetylmuramoyl-L-alanyl-gamma-D-glutamyl-meso-2,6-diaminopimelate (R02788, EC 6.3.2.13). Catalysed by UDP-N-acetylmuramoyl-L-alanyl-D-glutamate--2,6-diaminopimelate ligase: X874_16390.
UDP-N-acetylmuramoyl-L-alanyl-gamma-D-glutamyl-meso-2,6-diaminopimelate <=> UDP-N-acetylmuramoyl-L-alanyl-D-glutamyl-6-carboxy-L-lysyl-D-alanyl-D-alanine. ATP + UDP-N-acetylmuramoyl-L-alanyl-gamma-D-glutamyl-meso-2,6-diaminopimelate + D-Alanyl-D-alanine <=> ADP + Orthophosphate + UDP-N-acetylmuramoyl-L-alanyl-D-glutamyl-6-carboxy-L-lysyl-D-alanyl-D-alanine (R04617, EC 6.3.2.10). Catalysed by UDP-N-acetylmuramoyl-tripeptide--D-alanyl-D-alanine ligase: X874_16410.
UDP-N-acetylmuramoyl-L-alanyl-D-glutamyl-6-carboxy-L-lysyl-D-alanyl-D-alanine <=> Undecaprenyl-diphospho-N-acetylmuramoyl-L-alanyl-D-glutamyl-meso-2,6-diaminopimeloyl-D-alanyl-D-alanine. UDP-N-acetylmuramoyl-L-alanyl-D-glutamyl-6-carboxy-L-lysyl-D-alanyl-D-alanine + di-trans,poly-cis-Undecaprenyl phosphate <=> UMP + Undecaprenyl-diphospho-N-acetylmuramoyl-L-alanyl-D-glutamyl-meso-2,6-diaminopimeloyl-D-alanyl-D-alanine (R05630, EC 2.7.8.13). Catalysed by phospho-N-acetylmuramoyl-pentapeptide-transferase: X874_16420.
Undecaprenyl-diphospho-N-acetylmuramoyl-L-alanyl-D-glutamyl-meso-2,6-diaminopimeloyl-D-alanyl-D-alanine <=> Undecaprenyl-diphospho-N-acetylmuramoyl-(N-acetylglucosamine)-L-alanyl-D-glutamyl-meso-2,6-diaminopimeloyl-D-alanyl-D-alanine. Undecaprenyl-diphospho-N-acetylmuramoyl-L-alanyl-D-glutamyl-meso-2,6-diaminopimeloyl-D-alanyl-D-alanine + UDP-N-acetyl-alpha-D-glucosamine <=> Undecaprenyl-diphospho-N-acetylmuramoyl-(N-acetylglucosamine)-L-alanyl-D-glutamyl-meso-2,6-diaminopimeloyl-D-alanyl-D-alanine + UDP (R05032, EC 2.4.1.227). Catalysed by UDP-N-acetylglucosamine--N-acetylmuramyl-(pentapeptide) pyrophosphoryl-undecaprenol N-acetylglucosamine transferase: X874_16450.
UDP-glucose <=> D-Glucose 1-phosphate. UDP-glucose + H2O <=> UMP + D-Glucose 1-phosphate (R00287, EC 3.6.1.9). Catalysed by nucleoside triphosphate diphosphatase: X874_10060.
Sucrose <=> D-Glucose + D-Fructose. Sucrose + H2O <=> D-Fructose + D-Glucose (R00801, EC 3.2.1.20, 3.2.1.26). Catalysed by alpha-glucosidase: X874_390; beta-fructofuranosidase: X874_2980.
D-Glucuronolactone <=> D-Glucarate. D-Glucuronolactone + NAD+ + 2 H2O <=> D-Glucarate + NADH + H+ (R02957, EC 1.2.1.3). Catalysed by aldehyde dehydrogenase (NAD+): X874_16640.
3-Dehydro-L-gulonate <=> (4R,5S)-4,5,6-Trihydroxy-2,3-dioxohexanoate. 3-Dehydro-L-gulonate + NAD+ <=> (4R,5S)-4,5,6-Trihydroxy-2,3-dioxohexanoate + NADH + H+ (R02637, EC 1.1.1.130). Catalysed by 3-dehydro-L-gulonate 2-dehydrogenase: X874_790.
3-Dehydro-L-gulonate <=> (4R,5S)-4,5,6-Trihydroxy-2,3-dioxohexanoate. 3-Dehydro-L-gulonate + NADP+ <=> (4R,5S)-4,5,6-Trihydroxy-2,3-dioxohexanoate + NADPH + H+ (R02639, EC 1.1.1.130). Catalysed by 3-dehydro-L-gulonate 2-dehydrogenase: X874_790.
3-Dehydro-L-gulonate <=> 3-Dehydro-L-gulonate 6-phosphate. 3-Dehydro-L-gulonate + ATP <=> 3-Dehydro-L-gulonate 6-phosphate + ADP (R07127, EC 2.7.1.53). Catalysed by L-xylulokinase: X874_880.
L-Xylulose <=> L-Xylulose 5-phosphate. ATP + L-Xylulose <=> ADP + L-Xylulose 5-phosphate (R01901, EC 2.7.1.53). Catalysed by L-xylulokinase: X874_880.
L-Arabinose <=> L-Ribulose (R01761, EC 5.3.1.4). Catalysed by L-arabinose isomerase: X874_19730.
O-Succinyl-L-homoserine <=> 2-Oxobutanoate. O-Succinyl-L-homoserine + H2O <=> 2-Oxobutanoate + Succinate + Ammonia (R00999, EC 2.5.1.48). Catalysed by cystathionine gamma-synthase: X874_9790.
O-Succinyl-L-homoserine <=> L-Homocysteine. O-Succinyl-L-homoserine + Hydrogen sulfide <=> L-Homocysteine + Succinate (R01288, EC 2.5.1.48). Catalysed by cystathionine gamma-synthase: X874_9790.
Indole-3-acetaldehyde <=> Indole-3-acetate. Indole-3-acetaldehyde + NAD+ + H2O <=> Indole-3-acetate + NADH + H+ (R02678, EC 1.2.1.3). Catalysed by aldehyde dehydrogenase (NAD+): X874_16640.
3-Hydroxyanthranilate <=> Cinnavalininate. 2 3-Hydroxyanthranilate + 4 Oxygen <=> Cinnavalininate + 2 Superoxide + 2 Hydrogen peroxide + 2 H+ (R02670, EC 1.11.1.6). Catalysed by catalase: X874_17640.
Nicotinate D-ribonucleotide <=> Deamino-NAD+. Deamino-NAD+ + H2O <=> AMP + Nicotinate D-ribonucleotide (R03004, EC 3.6.1.22, 3.6.1.9). Catalysed by NAD+ diphosphatase: X874_4210; nucleoside triphosphate diphosphatase: X874_10060.
Nicotinate D-ribonucleotide <=> Nicotinate D-ribonucleoside. Nicotinate D-ribonucleotide + H2O <=> Nicotinate D-ribonucleoside + Orthophosphate (R03346, EC 3.1.3.5). Catalysed by 5'/3'-nucleotidase: X874_17100; 5'-nucleotidase / UDP-sugar diphosphatase: X874_9360.
Nicotinate D-ribonucleoside <=> Nicotinate. Nicotinate D-ribonucleoside + Orthophosphate <=> Nicotinate + alpha-D-Ribose 1-phosphate + H+ (R02295, EC 2.4.2.1). Catalysed by purine-nucleoside phosphorylase: X874_14390.
NAD+ <=> NADP+. ATP + NAD+ <=> ADP + NADP+ (R00104, EC 2.7.1.23). Catalysed by NAD+ kinase: X874_15100.
NAD+ <=> NADP+. NADPH + NAD+ + H+ <=> NADP+ + NADH + H+ (R13176, EC 7.1.1.1). Catalysed by proton-translocating NAD(P)+ transhydrogenase subunit alpha: X874_7850; proton-translocating NAD(P)+ transhydrogenase subunit beta: X874_7860.
dGDP <=> dGTP. dGTP + Pyruvate <=> dGDP + Phosphoenolpyruvate (R01858, EC 2.7.1.40). Catalysed by pyruvate kinase: X874_6000.
dGDP <=> dGMP. ATP + dGMP <=> ADP + dGDP (R02090, EC 2.7.4.8). Catalysed by guanylate kinase: X874_5660.
dCDP <=> dCMP. ATP + dCMP <=> ADP + dCDP (R01665, EC 2.7.4.25). Catalysed by CMP/dCMP kinase: X874_9290.
L-Alanine <=> D-Alanine (R00401, EC 5.1.1.1). Catalysed by alanine racemase: X874_14670.
Formate <=> CO2. Formate + NAD+ <=> H+ + CO2 + NADH (R00519, EC 1.17.1.9). Catalysed by formate dehydrogenase major subunit: X874_6430, X874_6440; formate dehydrogenase iron-sulfur subunit: X874_6420; formate dehydrogenase subunit gamma: X874_6410.
L-Arginine <=> D-Arginine (R00567, EC 5.1.1.10). Catalysed by amino-acid racemase: X874_16660.
Indole <=> L-Tryptophan. L-Serine + Indole <=> L-Tryptophan + H2O (R00674, EC 4.2.1.20). Catalysed by tryptophan synthase alpha chain: X874_11380; tryptophan synthase beta chain: X874_11390.
Pyridoxal phosphate <=> Pyridoxamine phosphate. Pyridoxamine phosphate + H2O + Oxygen <=> Pyridoxal phosphate + Ammonia + Hydrogen peroxide (R00277, EC 1.4.3.5). Catalysed by pyridoxamine 5'-phosphate oxidase: X874_19650.
Pyridoxamine phosphate <=> Pyridoxamine. ATP + Pyridoxamine <=> ADP + Pyridoxamine phosphate (R02493, EC 2.7.1.35). Catalysed by pyridoxine kinase: X874_18680.
D-Gluconic acid <=> 6-Phospho-D-gluconate. ATP + D-Gluconic acid <=> ADP + 6-Phospho-D-gluconate (R01737, EC 2.7.1.12). Catalysed by gluconokinase: X874_1500.
O-Phospho-L-serine <=> L-Cysteine. O-Phospho-L-serine + Hydrogen sulfide <=> L-Cysteine + Orthophosphate (R07274, EC 2.5.1.47). Catalysed by cysteine synthase: X874_14230.
Thymidine <=> dTMP. ATP + Thymidine <=> ADP + dTMP (R01567, EC 2.7.1.21). Catalysed by thymidine kinase: X874_9650.
dTTP <=> dTMP. dTTP + H2O <=> dTMP + Diphosphate (R11323, EC 3.6.1.9). Catalysed by nucleoside triphosphate diphosphatase: X874_10060.
dTMP <=> Thymine. dTMP + H2O <=> Thymine + 2-Deoxy-D-ribose 1-phosphate (R12956, EC 3.2.2.10). Catalysed by pyrimidine/purine-5'-nucleotide nucleosidase: X874_14730.
Thymidine <=> dTMP. dTMP + H2O <=> Thymidine + Orthophosphate (R01569, EC 3.1.3.5, 3.1.3.-). Catalysed by 5'/3'-nucleotidase: X874_17100; pyrimidine 5'-nucleotidase: X874_15920; 5'-nucleotidase / UDP-sugar diphosphatase: X874_9360.
7,8-Diaminononanoate <=> 8-Amino-7-(carboxyamino)nonanoate. 7,8-Diaminononanoate + CO2 <=> 8-Amino-7-(carboxyamino)nonanoate (R12933, EC 6.3.3.3). Catalysed by dethiobiotin synthetase: X874_9560.
Biotin <=> Biotinyl-5'-AMP. ATP + Biotin <=> Diphosphate + Biotinyl-5'-AMP (R01074, EC 6.3.4.15). Catalysed by BirA family transcriptional regulator, biotin operon repressor / biotin---[acetyl-CoA-carboxylase] ligase: X874_2180.
Biotinyl-5'-AMP <=> Holo-[carboxylase]. Biotinyl-5'-AMP + Apo-[carboxylase] <=> AMP + Holo-[carboxylase] (R05145, EC 6.3.4.15). Catalysed by BirA family transcriptional regulator, biotin operon repressor / biotin---[acetyl-CoA-carboxylase] ligase: X874_2180.
Allantoate <=> (S)-Ureidoglycine. Allantoate + H2O <=> (S)-Ureidoglycine + Ammonia + CO2 (R02423, EC 3.5.3.9). Catalysed by allantoate deiminase: X874_11950.
(S)-Ureidoglycine <=> (S)-Ureidoglycolate. (S)-Ureidoglycine + H2O <=> (S)-Ureidoglycolate + Ammonia (R05554, EC 3.5.3.26). Catalysed by (S)-ureidoglycine aminohydrolase: X874_12020.
HCO3- <=> CO2. HCO3- + H+ <=> CO2 + H2O (R10092, EC 4.2.1.1). Catalysed by carbonic anhydrase: X874_9740.
(S)-Ureidoglycolate <=> Oxalureate. (S)-Ureidoglycolate + NAD+ <=> Oxalureate + NADH + H+ (R02935, EC 1.1.1.350). Catalysed by ureidoglycolate dehydrogenase (NAD+): X874_12010.
(S)-Ureidoglycolate <=> Oxalureate. (S)-Ureidoglycolate + NADP+ <=> Oxalureate + NADPH + H+ (R02936, EC 1.1.1.154). Catalysed by ureidoglycolate dehydrogenase (NAD+): X874_12010.
(S)-Ureidoglycine <=> Glycine. (S)-Ureidoglycine + Glyoxylate <=> Glycine + Oxalureate (R10908, EC 2.6.1.112). Catalysed by (S)-ureidoglycine---glyoxylate transaminase: X874_11920.
Maltose <=> D-Glucose. Maltose + H2O <=> 2 D-Glucose (R00028, EC 3.2.1.20). Catalysed by alpha-glucosidase: X874_390.
Maltose <=> D-Glucose. Amylose + n D-Glucose <=> n Maltose (R05196, EC 2.4.1.25). Catalysed by 4-alpha-glucanotransferase: X874_14880.
Tetrahydrobiopterin <=> 7,8-Dihydrobiopterin. Tetrahydrobiopterin + NADP+ <=> 7,8-Dihydrobiopterin + NADPH + H+ (R11765, EC 1.5.1.3). Catalysed by dihydrofolate reductase: X874_8070.
N-Acetylneuraminate <=> N-Acetyl-D-mannosamine. N-Acetylneuraminate <=> N-Acetyl-D-mannosamine + Pyruvate (R01811, EC 4.1.3.3). Catalysed by N-acetylneuraminate lyase: X874_19700.
L-2,4-Diaminobutanoate <=> 1,3-Diaminopropane. L-2,4-Diaminobutanoate <=> 1,3-Diaminopropane + CO2 (R07650, EC 4.1.1.86). Catalysed by L-2,4-diaminobutyrate decarboxylase: X874_2300.
Reduced FMN <=> Prenylated FMNH2. Dimethylallyl phosphate + Reduced FMN <=> Prenylated FMNH2 + Orthophosphate (R11225, EC 2.5.1.129). Catalysed by flavin prenyltransferase: X874_10430.
S-(Hydroxymethyl)glutathione <=> S-Formylglutathione. S-(Hydroxymethyl)glutathione + NAD+ <=> S-Formylglutathione + NADH + H+ (R06983, EC 1.1.1.284). Catalysed by S-(hydroxymethyl)glutathione dehydrogenase / alcohol dehydrogenase: X874_17430.
S-Formylglutathione <=> Formate. S-Formylglutathione + H2O <=> Formate + Glutathione (R00527, EC 3.1.2.12). Catalysed by S-formylglutathione hydrolase: X874_17420.
Trimethylamine <=> Trimethylamine N-oxide. Trimethylamine + 2 Ferricytochrome c + H2O <=> Trimethylamine N-oxide + 2 Ferrocytochrome c + 2 H+ (R02560, EC 1.7.2.3). Catalysed by trimethylamine-N-oxide reductase (cytochrome c): X874_2450; trimethylamine-N-oxide reductase (cytochrome c): X874_9840, X874_9920.
Molybdoenzyme molybdenum cofactor <=> Guanylyl molybdenum cofactor. Molybdoenzyme molybdenum cofactor + GTP <=> Guanylyl molybdenum cofactor + Diphosphate (R11581, EC 2.7.7.77). Catalysed by molybdopterin-guanine dinucleotide biosynthesis protein: X874_2840.
Propanoate <=> Propanoyl phosphate. ATP + Propanoate <=> ADP + Propanoyl phosphate (R01353, EC 2.7.2.1). Catalysed by acetate kinase: X874_9760.
D-Tagatose 6-phosphate <=> D-Tagatose 1,6-bisphosphate. D-Tagatose 6-phosphate + ATP <=> D-Tagatose 1,6-bisphosphate + ADP (R03236, EC 2.7.1.11). Catalysed by 6-phosphofructokinase 1: X874_7150.

Name of this pathway: Metabolic pathways - Mannheimia varigena USDA-ARS-USMARC-1312
KEGG pathway mvg01100
